A KEGG organism pathway
Organism: Brucella canis SVA13 (Prokaryotes > Bacteria > Alphaproteobacteria > Brucella)
The steps and any description are KEGG's general ones. This genome's genes are matched to them by orthology.

[Reactions]
Catechol => 2-Hydroxymuconate semialdehyde. Catechol + Oxygen <=> 2-Hydroxymuconate semialdehyde (R00816, EC 1.13.11.2). Catalysed by catechol 2,3-dioxygenase: DA85_04030.
4-Methylcatechol => 2-Hydroxy-5-methyl-cis,cis-muconic semialdehyde. 4-Methylcatechol + Oxygen <=> 2-Hydroxy-5-methyl-cis,cis-muconic semialdehyde (R05295, EC 1.13.11.2). Catalysed by catechol 2,3-dioxygenase: DA85_04030.
trans-Cinnamate => cis-3-(3-Carboxyethenyl)-3,5-cyclohexadiene-1,2-diol. trans-Cinnamate + Oxygen + NADH + H+ <=> cis-3-(3-Carboxyethenyl)-3,5-cyclohexadiene-1,2-diol + NAD+ (R06783, EC 1.14.12.19). Catalysed by 3-phenylpropionate/trans-cinnamate dioxygenase ferredoxin reductase component: DA85_13955.
2-Hydroxy-5-carboxymethylmuconate semialdehyde => 5-Carboxymethyl-2-hydroxymuconate. 2-Hydroxy-5-carboxymethylmuconate semialdehyde + NAD+ + H2O <=> 5-Carboxymethyl-2-hydroxymuconate + NADH + H+ (R04418, EC 1.2.1.60). Catalysed by 5-carboxymethyl-2-hydroxymuconic-semialdehyde dehydrogenase: DA85_16090.
5-Carboxymethyl-2-hydroxymuconate <=> 5-Carboxy-2-oxohept-3-enedioate (R04379, EC 5.3.3.10). Catalysed by 5-carboxymethyl-2-hydroxymuconate isomerase: DA85_16095.
2-Oxo-2,3-dihydrofuran-5-acetate => 3-Oxoadipate. 2-Oxo-2,3-dihydrofuran-5-acetate + H2O <=> 3-Oxoadipate (R02991, EC 3.1.1.24). Catalysed by 3-oxoadipate enol-lactonase: DA85_13570.
3,4-Dihydroxybenzoate => 3-Carboxy-cis,cis-muconate. 3,4-Dihydroxybenzoate + Oxygen <=> 3-Carboxy-cis,cis-muconate (R01631, EC 1.13.11.3). Catalysed by protocatechuate 3,4-dioxygenase, alpha subunit: DA85_13580.
3-Carboxy-cis,cis-muconate => 2-Carboxy-2,5-dihydro-5-oxofuran-2-acetate. 2-Carboxy-2,5-dihydro-5-oxofuran-2-acetate <=> 3-Carboxy-cis,cis-muconate (R03307, EC 5.5.1.2). Catalysed by 3-carboxy-cis,cis-muconate cycloisomerase: DA85_13585.
2-Carboxy-2,5-dihydro-5-oxofuran-2-acetate => 2-Oxo-2,3-dihydrofuran-5-acetate. 2-Carboxy-2,5-dihydro-5-oxofuran-2-acetate <=> 2-Oxo-2,3-dihydrofuran-5-acetate + CO2 (R03470, EC 4.1.1.44). Catalysed by 4-carboxymuconolactone decarboxylase: DA85_13575.
4-Hydroxybenzoate => 3,4-Dihydroxybenzoate. 4-Hydroxybenzoate + Oxygen + NADPH + H+ <=> 3,4-Dihydroxybenzoate + NADP+ + H2O (R01298, EC 1.14.13.2). Catalysed by p-hydroxybenzoate 3-monooxygenase: DA85_13560.
2,3-Dihydroxytoluene => 2-Hydroxy-6-keto-2,4-heptadienoate. 2,3-Dihydroxytoluene + Oxygen <=> 2-Hydroxy-6-keto-2,4-heptadienoate (R04089, EC 1.13.11.2). Catalysed by catechol 2,3-dioxygenase: DA85_04030.
Phenol => 4-Hydroxybenzoate. 4-Hydroxybenzoate <=> Phenol + CO2 (R01238, EC 4.1.1.61). Catalysed by flavin prenyltransferase: DA85_11905.
3-Vinylcatechol => 2-Hydroxy-6-oxoocta-2,4,7-trienoate. 3-Vinylcatechol + Oxygen <=> 2-Hydroxy-6-oxoocta-2,4,7-trienoate (R05404, EC 1.13.11.2). Catalysed by catechol 2,3-dioxygenase: DA85_04030.
Phenylpropanoate => cis-3-(Carboxy-ethyl)-3,5-cyclo-hexadiene-1,2-diol. Phenylpropanoate + Oxygen + NADH + H+ <=> cis-3-(Carboxy-ethyl)-3,5-cyclo-hexadiene-1,2-diol + NAD+ (R06782, EC 1.14.12.19). Catalysed by 3-phenylpropionate/trans-cinnamate dioxygenase ferredoxin reductase component: DA85_13955.
1-Hydroxymethylnaphthalene => 1-Naphthaldehyde. 1-Hydroxymethylnaphthalene + NAD+ <=> 1-Naphthaldehyde + NADH + H+ (R06917, EC 1.1.1.1). Catalysed by S-(hydroxymethyl)glutathione dehydrogenase / alcohol dehydrogenase: DA85_00635; alcohol dehydrogenase, propanol-preferring: DA85_00985, DA85_05065.
(2-Naphthyl)methanol => 2-Naphthaldehyde. (2-Naphthyl)methanol + NAD+ <=> 2-Naphthaldehyde + NADH + H+ (R06927, EC 1.1.1.1). Catalysed by S-(hydroxymethyl)glutathione dehydrogenase / alcohol dehydrogenase: DA85_00635; alcohol dehydrogenase, propanol-preferring: DA85_00985, DA85_05065.

The pathway described above: Degradation of aromatic compounds - Brucella canis SVA13
KEGG pathway bcas01220
Class: Pathway map
